Reactions with no subsystem in an organism or community that the file does not name
Subsystem of CL_bin_17_pep (JianfengLiu1/Biohydrogen_GEMs_iMeta), a genome-scale metabolic model of an organism or community that the file does not name. It holds 13 reactions and 7 genes.

1. L-alanine dehydrogenase (ALAD_L2)
   2 H+ + Nicotinamide adenine dinucleotide - reduced + Ammonia + Pyruvate → L-Alanine + H2O + Nicotinamide adenine dinucleotide  (cytosol)
   Genes: CL_bin_17_GM000029

2. Biomass reaction (Growth)
   0.000223 10-Formyltetrahydrofolate + 0.513689 L-Alanine + 0.000223 S-Adenosyl-L-methionine + 0.295792 L-Arginine + 0.241055 L-Asparagine + 0.241055 L-Aspartate + 54.1248 ATP + 0.005205 Calcium + 0.005205 Chloride + 0.000576 Coenzyme A + 0.0001 Co2+ + 0.133508 CTP + 0.000709 Copper + 0.09158 L-Cysteine + 0.026166 DATP + 0.027017 DCTP + 0.027017 DGTP + 0.026166 DTTP + 0.000223 Flavin adenine dinucleotide oxidized + 0.006715 Fe2+ + 0.007808 Iron (Fe3+) + 0.26316 L-Glutamine + 0.26316 L-Glutamate + 0.612638 Glycine + 0.215096 GTP + 48.6015 H2O + 0.094738 L-Histidine + 0.290529 L-Isoleucine + 0.195193 Potassium + 0.450531 L-Leucine + 0.343161 L-Lysine + 0.153686 L-Methionine + 0.008675 Magnesium + 0.000223 5,10-Methylenetetrahydrofolate + 0.000691 Manganese + 0.0001 Menaquinol 8 + 0.001831 Nicotinamide adenine dinucleotide + 0.000447 Nicotinamide adenine dinucleotide phosphate + 0.185265 L-Phenylalanine + 0.221055 L-Proline + 0.000223 Pyridoxal 5'-phosphate + 0.000223 Riboflavin C17H20N4O6 + 0.215792 L-Serine + 0.004338 Sulfate + 0.000223 5,6,7,8-Tetrahydrofolate + 0.000223 Thiamine diphosphate + 0.253687 L-Threonine + 0.056843 L-Tryptophan + 0.137896 L-Tyrosine + 0.1 Undecaprenyl-diphospho-N-acetylmuramoyl-(N-acetylglucosamine)-L-ala-D-glu-meso-2,6-diaminopimeloyl-D-ala-D-ala + 0.144104 UTP + 0.423162 L-Valine + 0.000341 Zinc → 53.95 ADP + 53.95 H+ + 53.9457 Phosphate + 0.773903 Diphosphate  (cytosol)

3. Cysteine lyase (nadph) (CYSLY3)
   L-Cysteine + H+ + Nicotinamide adenine dinucleotide phosphate - reduced → L-Alanine + Hydrogen sulfide + Nicotinamide adenine dinucleotide phosphate  (cytosol)
   Genes: CL_bin_17_GM000752
   MetaNetX MNXR97005

4. Glutamate dehydrogenase (NADP) (GLUDy_1)
   L-Glutamate + H2O + Nicotinamide adenine dinucleotide phosphate ⇌ 2-Oxoglutarate + 2 H+ + Nicotinamide adenine dinucleotide phosphate - reduced + Ammonia  (cytosol)
   Genes: CL_bin_17_GM000291

5. Glycine oxidoreductase (NADH) (GOR1)
   Glyoxylate + 2 H+ + Nicotinamide adenine dinucleotide - reduced + Ammonia → Glycine + H2O + Nicotinamide adenine dinucleotide  (cytosol)
   Genes: CL_bin_17_GM000029

6. NADH peroxidase (NADHPO), EC 1.11.1.1
   Hydrogen peroxide + H+ + Nicotinamide adenine dinucleotide - reduced → 2 H2O + Nicotinamide adenine dinucleotide  (cytosol)
   Genes: CL_bin_17_GM000587
   Rhea 18509, 18510; KEGG R00090; MetaNetX MNXR101879

7. NADH oxidase (NOX), EC 1.6.3.1, 1.6.3.3
   H+ + Nicotinamide adenine dinucleotide - reduced + O2 → Hydrogen peroxide + Nicotinamide adenine dinucleotide  (cytosol)
   Genes: CL_bin_17_GM001153
   Rhea 11264, 11265; KEGG R07171; MetaNetX MNXR102010

8. Ornithine cyclodeaminase (ORNCD_1)
   L Ornithine → H+ + Ammonia + L-Proline  (cytosol)
   Genes: CL_bin_17_GM000019

9. Thymidine kinase GTPThymidine (TMDK2)
   GTP + Thymidine → DTMP + GDP + H+  (cytosol)
   Genes: CL_bin_17_GM001076

10. Aromatic amino acid aminotransferase phenylalanine (araphe3)
   Indolepyruvate + L-Phenylalanine ⇌ Phenylpyruvate + L-Tryptophan  (cytosol)

11. Aromatic amino acid aminotransferase tyrosine (aratyr2)
   (S)-3-Methyl-2-oxopentanoate + L-Tyrosine ⇌ 3-(4-Hydroxyphenyl)pyruvate + L-Isoleucine  (cytosol)

12. NADH
   Nicotinamide adenine dinucleotide - reduced ⇌ Nicotinamide adenine dinucleotide  (cytosol)

13. NADPH
   Nicotinamide adenine dinucleotide phosphate - reduced ⇌ Nicotinamide adenine dinucleotide phosphate  (cytosol)